bin_007 (David-Lee86/min-com-choc): oleate beta-oxidation
Organism: an organism or community that the file does not name
35 reactions and 7 genes.

reaction | equation | compartment | EC | gene rule | PMID
BUTYRYL-COA-DEHYDROGENASE-RXN: 3-hydroxyacyl CoA reductase | butanoyl-CoA + an oxidized electron-transfer flavoprotein + H+ ⇌ crotonyl-CoA + a reduced electron-transfer flavoprotein | cytosol | - | - | -
RXN-11667: (S)-3-hydroxybutanoyl-CoA dehydrogenase | H2O + crotonyl-CoA → (S)-3-hydroxybutanoyl-CoA | cytosol | - | - | -
RXN-11662: (S)-3-Hydroxybutanoyl-CoA:NAD+ oxidoreductase | (S)-3-hydroxybutanoyl-CoA + NAD+ ⇌ acetoacetyl-CoA + NADH + H+ | cytosol | - | (bin_007_contig14_506075_506560_-) or (bin_007_contig28_8763_8972_-) or (bin_007_contig14_504188_505762_-) | -
ACETYL-COA-ACETYLTRANSFER-RXN: Acetyl-CoA:acetyl-CoA C-acetyltransferase | 2 acetyl-CoA ⇌ acetoacetyl-CoA + CoA | cytosol | - | (bin_007_contig14_304148_305332_-) or (bin_007_contig27_162638_163816_-) or (bin_007_contig14_502911_504116_-) | -
RXN-9644: acyl coa transferase (c18:1(c9)) | oleate + CoA + ATP → oleoyl-CoA + AMP + diphosphate | cytosol | - | bin_007_contig14_44576_46270_- | -
RXN-17775 | oleoyl-CoA + an oxidized electron-transfer flavoprotein + H+ → (2E,9Z)-octadecenoyl-CoA + a reduced electron-transfer flavoprotein | cytosol | - | - | -
RXN-17776 | (2E,9Z)-octadecenoyl-CoA + H2O → (S)-3-hydroxy-(9Z)-octadecenoyl-CoA | cytosol | - | bin_007_contig28_8763_8972_- | -
RXN-17777 | NAD+ + (S)-3-hydroxy-(9Z)-octadecenoyl-CoA → NADH + H+ + 3-oxo-(9Z)-octadecenoyl-CoA | cytosol | - | (bin_007_contig14_506075_506560_-) or (bin_007_contig28_8763_8972_-) or (bin_007_contig14_504188_505762_-) | -
RXN-17778 | 3-oxo-(9Z)-octadecenoyl-CoA + CoA → (7Z)-hexadecenoyl-CoA + acetyl-CoA | cytosol | - | bin_007_contig14_502911_504116_- | -
RXN-12565: Acetyl-CoA:acetyl-CoA C-acetyltransferase | butanoyl-CoA + acetyl-CoA ⇌ 3-oxohexanoyl-CoA + CoA | cytosol | - | (bin_007_contig14_304148_305332_-) or (bin_007_contig27_162638_163816_-) or (bin_007_contig14_502911_504116_-) | -
RXN-17779 | (7Z)-hexadecenoyl-CoA + an oxidized electron-transfer flavoprotein + H+ → (2E,7Z)-hexadecenoyl-CoA + a reduced electron-transfer flavoprotein | cytosol | - | - | -
RXN-17780 | (2E,7Z)-hexadecenoyl-CoA + H2O → (S)-3-hydroxy-(7Z)-hexadecenoyl-CoA | cytosol | - | bin_007_contig28_8763_8972_- | -
RXN-17781 | (S)-3-hydroxy-(7Z)-hexadecenoyl-CoA + NAD+ → 3-oxo-(7Z)-hexadecenoyl-CoA + NADH + H+ | cytosol | - | (bin_007_contig14_506075_506560_-) or (bin_007_contig28_8763_8972_-) or (bin_007_contig14_504188_505762_-) | -
RXN-17782 | 3-oxo-(7Z)-hexadecenoyl-CoA + CoA → (5Z)-tetradecenoyl-CoA + acetyl-CoA | cytosol | - | bin_007_contig14_502911_504116_- | -
RXN-17783 | (5Z)-tetradecenoyl-CoA + an oxidized electron-transfer flavoprotein + H+ → (2E,5Z)-tetradecenoyl-CoA + a reduced electron-transfer flavoprotein | cytosol | - | - | -
RXN0-5391 | (2E,5Z)-tetradecenoyl-CoA ⇌ (3E,5Z)-tetradeca-3,5-dienoyl-CoA | cytosol | - | bin_007_contig28_8763_8972_- | -
RXN0-5390 | (3E,5Z)-tetradeca-3,5-dienoyl-CoA + H2O → H+ + (3E,5Z)-tetradeca-3,5-dienoate + CoA | cytosol | - | - | -
RXN0-5393 | (2E,5Z)-tetradecenoyl-CoA + H2O → (S)-3-hydroxy-(5Z)-tetradecenoyl-CoA | cytosol | - | bin_007_contig28_8763_8972_- | -
RXN-14393 | (S)-3-hydroxy-(5Z)-tetradecenoyl-CoA + NAD+ → 3-oxo-(5Z)-tetradecenoyl-CoA + NADH + H+ | cytosol | - | (bin_007_contig14_506075_506560_-) or (bin_007_contig28_8763_8972_-) or (bin_007_contig14_504188_505762_-) | -
RXN-14394 | 3-oxo-(5Z)-tetradecenoyl-CoA + CoA → (3Z)-dodec-3-enoyl-CoA + acetyl-CoA | cytosol | - | bin_007_contig14_502911_504116_- | -
RXN-7931: 3-cis-Dodecenoyl-CoA delta3-cis-delta2-trans-isomerase | (3Z)-dodec-3-enoyl-CoA ⇌ (2E)-dodec-2-enoyl-CoA | cytosol | - | bin_007_contig28_8763_8972_- | -
RXN-20675: (S)-3-Hydroxydodecanoyl-CoA hydro-lyase | (2E)-dodec-2-enoyl-CoA + H2O → (S)-3-hydroxydodecanoyl-CoA | cytosol | - | bin_007_contig28_8763_8972_- | -
RXN-20676: (S)-3-Hydroxydodecanoyl-CoA:NAD+ oxidoreductase | (S)-3-hydroxydodecanoyl-CoA + NAD+ → 3-oxododecanoyl-CoA + NADH + H+ | cytosol | - | (bin_007_contig14_506075_506560_-) or (bin_007_contig28_8763_8972_-) or (bin_007_contig14_504188_505762_-) | -
RXN-14274: decanoyl-CoA C-acyltransferase | 3-oxododecanoyl-CoA + CoA → decanoyl-CoA + acetyl-CoA | cytosol | - | bin_007_contig14_502911_504116_- | -
RXN-13615: decanoyl-CoA dehydrogenase | decanoyl-CoA + an oxidized electron-transfer flavoprotein + H+ → (2E)-dec-2-enoyl-CoA + a reduced electron-transfer flavoprotein | cytosol | - | - | -
RXN-13616: (S)-Hydroxydecanoyl-CoA hydro-lyase | (2E)-dec-2-enoyl-CoA + H2O → (S)-3-hydroxydecanoyl-CoA | cytosol | - | bin_007_contig28_8763_8972_- | -
RXN-12490: (S)-Hydroxydecanoyl-CoA:NAD+ oxidoreductase | (S)-3-hydroxydecanoyl-CoA + NAD+ → 3-oxodecanoyl-CoA + NADH + H+ | cytosol | - | (bin_007_contig14_506075_506560_-) or (bin_007_contig28_8763_8972_-) or (bin_007_contig14_504188_505762_-) | -
RXN-13617: Octanoyl-CoA:acetyl-CoA C-acyltransferase | 3-oxodecanoyl-CoA + CoA → octanoyl-CoA + acetyl-CoA | cytosol | - | bin_007_contig14_502911_504116_- | -
RXN-14229 | octanoyl-CoA + an oxidized electron-transfer flavoprotein + H+ → (2E)-oct-2-enoyl-CoA + a reduced electron-transfer flavoprotein | cytosol | - | - | -
RXN-20678: (S)-Hydroxyoctanoyl-CoA hydro-lyase | (2E)-oct-2-enoyl-CoA + H2O → (3S)-3-hydroxyoctanoyl-CoA | cytosol | - | bin_007_contig28_8763_8972_- | -
RXN-20679: (S)-Hydroxyoctanoyl-CoA:NAD+ oxidoreductase | (3S)-3-hydroxyoctanoyl-CoA + NAD+ → 3-oxooctanoyl-CoA + NADH + H+ | cytosol | - | (bin_007_contig14_506075_506560_-) or (bin_007_contig28_8763_8972_-) or (bin_007_contig14_504188_505762_-) | -
RXN-14277: hexanoyl-CoA C-acyltransferase | 3-oxooctanoyl-CoA + CoA → hexanoyl-CoA + acetyl-CoA | cytosol | - | bin_007_contig14_502911_504116_- | -
RXN-14278: hexanoyl-CoA dehydrogenase | hexanoyl-CoA + an oxidized electron-transfer flavoprotein + H+ → (2E)-hexenoyl-CoA + a reduced electron-transfer flavoprotein | cytosol | - | - | -
RXN-12567: (S)-Hydroxyhexanoyl-CoA hydro-lyase | (2E)-hexenoyl-CoA + H2O → (S)-3-hydroxyhexanoyl-CoA | cytosol | - | bin_007_contig28_8763_8972_- | -
RXN-12570: (S)-Hydroxyhexanoyl-CoA:NAD+ oxidoreductase | (S)-3-hydroxyhexanoyl-CoA + NAD+ → 3-oxohexanoyl-CoA + NADH + H+ | cytosol | - | (bin_007_contig14_506075_506560_-) or (bin_007_contig28_8763_8972_-) or (bin_007_contig14_504188_505762_-) | -

Genes: bin_007_contig14_304148_305332_-, bin_007_contig27_162638_163816_-, bin_007_contig14_502911_504116_-, bin_007_contig14_506075_506560_-, bin_007_contig28_8763_8972_-, bin_007_contig14_504188_505762_-, bin_007_contig14_44576_46270_-